Inositol phosphate metabolism in Pseudomonas aeruginosa PACS2
Subsystem of AGORA2 Pseudomonas aeruginosa PACS2, a genome-scale metabolic model of Pseudomonas aeruginosa PACS2, version 2.01. It holds 9 reactions and 15 genes.
Reactions are grouped by the subsystem they have in other AGORA2 strains.

1. D-2,3-Dikety 4-deoxy-epi-inisitol dehydratase, EC 3.7.1.22
   D-2,3-Diketo 4-deoxy-epi-inositol + Water -> 5-Deoxy glucuronic acid + proton  (cytoplasm)
   Genes: A0K_RS18575

2. 1-Phosphatidyl-1D-Myo-Inositol-3, 4-Bisphosphate 4-Phosphohydrolase, EC 3.1.3.66
   Water + 1-phosphatidyl-1D-myo-inositol 3,4-bisphosphate(5-) -> 1-phosphatidyl-1D-myo-inositol 3-phosphate(3-) + hydrogenphosphate  (cytoplasm)
   Genes: A0K_RS28240

3. Inositol-1, 4, 5-Trisphosphate 3-Kinase
   ATP + 1D-myo-inositol 1,4,5-trisphosphate(6-) -> ADP + proton + 1D-myo-inositol 1,3,4,5-tetrakisphosphate(8-)  (cytoplasm)
   Genes: A0K_RS18980 or WP_003091159.1

4. Myo-Inositol 1-Phosphatase, EC 3.1.3.25
   Water + 1D-myo-inositol 1-phosphate(2-) -> myo-inositol + hydrogenphosphate  (cytoplasm)
   Genes: A0K_RS23245

5. Inositol-3, 4-Bisphosphate 4-Phosphatase, EC 3.1.3.66
   Water + 1D-myo-Inositol 3,4-bisphosphate -> 1D-myo-inositol 3-phosphate(2-) + hydrogenphosphate  (cytoplasm)
   Genes: A0K_RS28240

6. Myo-Inositol 3-Phosphatase, EC 3.1.3.25
   Water + 1D-myo-inositol 3-phosphate(2-) -> myo-inositol + hydrogenphosphate  (cytoplasm)
   Genes: A0K_RS23245

7. Myo-Inositol 4-Phosphatase, EC 3.1.3.25
   Water + 1D-myo-inositol 4-phosphate(2-) -> myo-inositol + hydrogenphosphate  (cytoplasm)
   Genes: A0K_RS23245

8. myo-Inositol-hexakisphosphate 6-phosphohydrolase
   Water + myo-inositol hexakisphosphate(12-) <-> myo-inositol 1,3,4,5,6-pentakisphosphate(10-) + hydrogenphosphate  (cytoplasm)
   Genes: A0K_RS20375 or A0K_RS01700 or A0K_RS30160 or WP_003120316.1 or A0K_RS08650 or WP_003095681.1 or A0K_RS27055 or A0K_RS28840 or A0K_RS11755

9. ATP:1-phosphatidyl-1D-myo-inositol-4-phosphate 5-phosphotransferase
   ATP + 1-phosphatidyl-1D-myo-inositol 4-phosphate(3-) <-> ADP + proton + phosphatidylinositol 4,5-bisphosphate  (cytoplasm)
   Genes: WP_003095833.1

Genes: A0K_RS18575, A0K_RS28240, A0K_RS18980, WP_003091159.1, A0K_RS23245, A0K_RS20375, A0K_RS01700, A0K_RS30160, WP_003120316.1, A0K_RS08650, WP_003095681.1, A0K_RS27055, A0K_RS28840, A0K_RS11755, WP_003095833.1